Path2Models BMID000000140709: Nitrogen metabolism
Organism: Ochrobactrum anthropi (strain ATCC 49188 / DSM 6882 / NCTC 12168)
24 reactions and 50 genes.
The model assigns no subsystems; reactions are grouped by the KEGG pathway of their KEGG reaction, so a group may be only a fragment of its pathway. Arrows are two-way because the pipeline did not curate directions.

reaction | equation | compartment | EC | gene rule | PMID
L-Glutamate:ammonia ligase (ADP-forming) | H(+) + L-glutamine zwitterion + ADP + phosphate <=> NH4(+) + ATP + L-glutamate | intracellular | 6.3.1.2 | Oant_2087 or Oant_3881 or Oant_3936 or Oant_4157 or Oant_4491 or MetaCyc_GJIT_4566_MONOMER or MetaCyc_GJIT_2124_MONOMER or MetaCyc_GJIT_3945_MONOMER or MetaCyc_GJIT_4223_MONOMER | -
L-Glutamate:NADP+ oxidoreductase (transaminating) | H(+) + 2-oxoglutarate + L-glutamine zwitterion + NADPH <=> NADP(+) + 2 L-glutamate | intracellular | 1.4.1.13 | Oant_0366 or Oant_4276 or Oant_4277 or Oant_0300 or Oant_1084 or Oant_1672 or Oant_4025 or Oant_4595 or Oant_2962 or MetaCyc_GJIT_4348_MONOMER | -
L-glutamate:NAD+ oxidoreductase (transaminating) | H(+) + NADH(2-) + 2-oxoglutarate + L-glutamine zwitterion <=> NAD(+) + 2 L-glutamate | intracellular | 1.4.1.14 | Oant_0366 or Oant_4276 or Oant_4277 or Oant_0300 or Oant_1084 or Oant_1672 or Oant_4025 or Oant_4595 or Oant_2962 or MetaCyc_GJIT_4348_MONOMER | -
L-glutamate:NAD+ oxidoreductase (deaminating) | H2O + NAD(+) + L-glutamate <=> H(+) + NADH(2-) + NH4(+) + 2-oxoglutarate | intracellular | 1.4.1.2, 1.4.1.3, 1.4.1.4 | Oant_1084 or Oant_4595 or Oant_0300 or Oant_0366 or Oant_1672 or Oant_4025 or Oant_4276 or Oant_4277 or MetaCyc_GJIT_1100_MONOMER | -
L-Glutamate:NADP+ oxidoreductase (deaminating) | H2O + NADP(+) + L-glutamate <=> H(+) + NH4(+) + 2-oxoglutarate + NADPH | intracellular | 1.4.1.13, 1.4.1.2, 1.4.1.3, 1.4.1.4 | Oant_4595 or Oant_0300 or Oant_0366 or Oant_1084 or Oant_1672 or Oant_4025 or Oant_4276 or Oant_4277 or MetaCyc_GJIT_4348_MONOMER | -
L-glutamate:ferredoxin oxidoreductase (transaminating) | 2 H(+) + 2 reduced ferredoxin + 2-oxoglutarate + L-glutamine zwitterion <=> 2 oxidized ferredoxin + 2 L-glutamate | intracellular | 1.4.7.1 | MetaCyc_GJIT_4348_MONOMER or MetaCyc_GJIT_4349_MONOMER | -
nitrite:ferredoxin oxidoreductase | nitrite + 2 oxidized ferredoxin + H2O <=> 2 reduced ferredoxin + nitrate | intracellular | 1.7.7.2 | Oant_2891 or Oant_2892 or Oant_2893 or Oant_2894 or MetaCyc_GJIT_2943_MONOMER or MetaCyc_GJIT_2944_MONOMER | -
nitrite:acceptor oxidoreductase | nitrite + H2O + an oxidized electron acceptor <=> nitrate + AH2 | intracellular | 1.7.99.4 | Oant_2891 or Oant_2892 or Oant_2893 or Oant_2894 or MetaCyc_GJIT_2943_MONOMER or MetaCyc_GJIT_2944_MONOMER or MetaCyc_GJIT_2946_MONOMER or MetaCyc_GJIT_2628_MONOMER | -
nitrite:NAD+ oxidoreductase | H(+) + NADH(2-) + nitrate <=> nitrite + H2O + NAD(+) | intracellular | 1.17.3.2, 1.7.1.1, 1.7.1.2 | Oant_2891 or Oant_2892 or Oant_2893 or Oant_2894 or MetaCyc_GJIT_2943_MONOMER or MetaCyc_GJIT_2944_MONOMER | -
nitrous-oxide:NAD+ oxidoreductase | H2O + dinitrogen oxide + NAD(+) <=> H(+) + NADH(2-) + 2 nitric oxide | intracellular | 1.7.1.14, 1.7.2.5, 1.7.99.7 | Oant_4386 or Oant_4387 | -
nitric-oxide:ferricytochrome-c oxidoreductase | H2O + nitric oxide + ferricytochrome c <=> H(+) + nitrite + ferrocytochrome c | intracellular | 1.7.2.1 | Oant_1108 or Oant_4379 | -
nitrogen:ferricytochrome-c oxidoreductase (N2O-forming) | H2O + 2 ferricytochrome c + dinitrogen <=> 2 H(+) + 2 ferrocytochrome c + dinitrogen oxide | intracellular | 1.7.2.4 | Oant_4346 | -
nitrous-oxide:ferricytochrome-c oxidoreductase | H2O + 2 ferricytochrome c + dinitrogen oxide <=> 2 H(+) + 2 nitric oxide + 2 ferrocytochrome c | intracellular | 1.7.2.5 | Oant_4386 or Oant_4387 | -
nitric-oxide:oxidized azurin oxidoreductase | H2O + nitric oxide + an oxidized azurin <=> H(+) + nitrite + a reduced azurin | intracellular | 1.7.2.1 | Oant_1108 or Oant_4379 | -
ethylnitronate:oxygen 2-oxidoreductase (nitrite-forming) | H(+) + nitrite + H2O + flavin mononucleotide + acetaldehyde <=> FMNH2 + nitroethane + dioxygen | intracellular | 1.13.12.16 | Oant_4046 | -
nitrite:NADP+ oxidoreductase | H(+) + nitrate + NADPH <=> nitrite + H2O + NADP(+) | intracellular | 1.7.1.1, 1.7.1.2, 1.7.1.3 | Oant_2891 or Oant_2892 or Oant_2893 or Oant_2894 or MetaCyc_GJIT_2943_MONOMER or MetaCyc_GJIT_2944_MONOMER | -
nitrous-oxide:NADP+ oxidoreductase | H2O + NADP(+) + dinitrogen oxide <=> H(+) + 2 nitric oxide + NADPH | intracellular | 1.7.1.14, 1.7.2.5 | Oant_4386 or Oant_4387 | -
R09808 | dinitrogen oxide + dinitrogen <=> hydrogen azide + nitric oxide | intracellular | 1.7.1.14 | Oant_4386 or Oant_4387 | -
R09809 | H2O + dinitrogen oxide <=> NH4(+) + nitric oxide | intracellular | 1.7.1.14 | Oant_4386 or Oant_4387 | -
Nitrile aminohydrolase | 2 H2O + a nitrile <=> NH4(+) + fatty acid anion | intracellular | 3.5.5.1, 3.5.5.2, 3.5.5.5, 3.5.5.7 | Oant_4151 or MetaCyc_GJIT_4217_MONOMER or MetaCyc_GJIT_1039_MONOMER | -
Carbon-dioxide:ammonia ligase (ADP-forming,carbamate-phosphorylating) | 3 H(+) + carbamoyl phosphate(2-) + 2 ADP + phosphate <=> CO(2) + NH4(+) + H2O + 2 ATP | intracellular | 6.3.4.16 | Oant_4648 or MetaCyc_GJIT_1706_MONOMER or MetaCyc_GJIT_1710_MONOMER | -
carbonate hydro-lyase (carbon-dioxide-forming) | H(+) + bicarbonate <=> CO(2) + H2O | intracellular | 1.6.5.4, 4.2.1.1 | Oant_1074 or Oant_2858 or MetaCyc_GJIT_2909_MONOMER or MetaCyc_GJIT_2932_MONOMER or MetaCyc_GJIT_3062_MONOMER or MetaCyc_GJIT_4319_MONOMER or MetaCyc_GJIT_800_MONOMER or MetaCyc_GJIT_1090_MONOMER or MetaCyc_GJIT_1300_MONOMER | -
Nitrite reductase (NAD(P)H) | 5 H(+) + nitrite + 3 NADPH <=> NH4(+) + 2 H2O + 3 NADP(+) | intracellular | 1.7.1.4 | - | -
ATP:carbamate phosphotransferase | ATP + carbamate <=> carbamoyl phosphate(2-) + ADP | intracellular | 2.7.2.2, 6.3.4.16 | Oant_4648 | -